One subsystem of Lactobacillus johnsonii strain 117c (Tjmoutinho/Lactobacillus), a genome-scale metabolic model of Lactobacillus johnsonii: 37 reactions and 35 genes.
The model file names no subsystems; reactions are grouped by the subsystem or pathway that their identifiers have in BiGG, VMH, KEGG or MetaCyc, so a group may be only a fragment of its pathway.

- ATP + CMP + H+ <=> ADP + CDP in the cytosol. ATP:CMP phosphotransferase (EC 2.7.4.14, 2.7.4.25), encoded by 33959_._335_._peg_._498.
- CDP + trdrd => H2O + dCDP + trdox in the cytosol. 2'-Deoxycytidine diphosphate:oxidized-thioredoxin 2'-oxidoreductase (EC 1.17.4.1), encoded by 33959_._335_._peg_._1597.
- ATP + H+ + dCMP <=> ADP + dCDP in the cytosol. ATP:dCMP phosphotransferase (EC 2.7.4.14, 2.7.4.25), encoded by 33959_._335_._peg_._498.
- NADPH + H+ + trdox <=> NADP + trdrd in the cytosol. NADPH:oxidized-thioredoxin oxidoreductase (EC 1.6.4.5, 1.8.1.9), encoded by 33959_._335_._peg_._1032 or 33959_._335_._peg_._1395.
- CTP + trdrd => H2O + dCTP + trdox in the cytosol. 2'-Deoxyuridine 5'-triphosphate:oxydized-thioredoxin 2'-oxidoreductase (EC 1.17.4.2), encoded by 33959_._335_._peg_._734.
- UTP + trdrd => H2O + dUTP + trdox in the cytosol. 2'-Deoxyuridine 5'-triphosphate:oxydized-thioredoxin 2'-oxidoreductase (EC 1.17.4.2), encoded by 33959_._335_._peg_._734.
- H2O + dUTP => PPi + 2 H+ + dUMP in the cytosol. dUTP nucleotidohydrolase (EC 3.6.1.19, 3.6.1.23), encoded by 33959_._335_._peg_._1654.
- ATP + Deoxyuridine <=> ADP + H+ + dUMP in the cytosol. ATP:deoxyuridine 5'-phosphotransferase (EC 2.7.1.21), encoded by 33959_._335_._peg_._1814.
- ATP + H+ + dUMP <=> ADP + dUDP in the cytosol. ATP:dUMP phosphotransferase (EC 2.7.4.4, 2.7.4.9), encoded by 33959_._335_._peg_._146.
- 5-10-Methylenetetrahydrofolate + dUMP => dTMP + Dihydrofolate in the cytosol. 5,10-Methylenetetrahydrofolate:dUMP C-methyltransferase (EC 2.1.1.45), encoded by 33959_._335_._peg_._218.
- ATP + Thymidine <=> ADP + H+ + dTMP in the cytosol. ATP:thymidine 5'-phosphotransferase (EC 2.7.1.21), encoded by 33959_._335_._peg_._1814.
- ATP + H+ + dTMP <=> ADP + dTDP in the cytosol. ATP:dTMP phosphotransferase (EC 2.7.4.12, 2.7.4.13, 2.7.4.9), encoded by 33959_._335_._peg_._1685.
- UDP + trdrd => H2O + dUDP + trdox in the cytosol. 2'-Deoxyuridine 5'-diphosphate:oxidized-thioredoxin 2'-oxidoreductase (EC 1.17.4.1), encoded by 33959_._335_._peg_._1597.
- H2O + H+ + dCMP => NH3 + dUMP in the cytosol. dCMP aminohydrolase (EC 3.5.4.12), encoded by 33959_._335_._peg_._1227 or 33959_._335_._peg_._509.
- PRPP + Orotate => PPi + H+ + Orotidylic acid in the cytosol. Orotidine-5'-phosphate:diphosphate phospho-alpha-D-ribosyl-transferase (EC 2.4.2.10), encoded by 33959_._335_._peg_._422.
- H+ + Orotidylic acid => CO2 + UMP in the cytosol. orotidine-5'-phosphate carboxy-lyase (UMP-forming) (EC 4.1.1.23), encoded by 33959_._335_._peg_._421.
- GTP + Uridine <=> GDP + H+ + UMP in the cytosol. GTP:uridine 5'-phosphotransferase (EC 2.7.1.48), encoded by 33959_._335_._peg_._553.
- ATP + H+ + UMP <=> ADP + UDP in the cytosol. ATP:UMP phosphotransferase (EC 2.7.4.14, 2.7.4.22, 2.7.4.4), encoded by 33959_._335_._peg_._1111 or 33959_._335_._peg_._146.
- ATP + Uridine <=> ADP + H+ + UMP in the cytosol. ATP:uridine 5'-phosphotransferase (EC 2.7.1.48), encoded by 33959_._335_._peg_._553.
- ITP + Uridine <=> H+ + IDP + UMP in the cytosol. ITP:uridine 5'-phosphotransferase (EC 2.7.1.48), encoded by 33959_._335_._peg_._553.
- ITP + Cytidine <=> CMP + H+ + IDP in the cytosol. ITP:cytidine 5'-phosphotransferase (EC 2.7.1.48), encoded by 33959_._335_._peg_._498.
- H2O + S-Dihydroorotate <=> H+ + N-Carbamoyl-L-aspartate in the cytosol. (S)-Dihydroorotate amidohydrolase (EC 3.5.2.3), encoded by 33959_._335_._peg_._417.
- GTP + Cytidine <=> GDP + CMP + H+ in the cytosol. GTP:cytidine 5'-phosphotransferase (EC 2.7.1.-, 2.7.1.48), encoded by 33959_._335_._peg_._553.
- H2O + 2',3'-Cyclic CMP => H+ + 3'-CMP in the cytosol. 2',3'-Cyclic CMP 3'-nucleotidohydrolase (EC 3.1.4.16), encoded by 33959_._335_._peg_._512.
- H2O + 2',3'-Cyclic UMP => H+ + 3'-UMP in the cytosol. 2',3'-Cyclic UMP 3'-nucleotidohydrolase (EC 3.1.4.16), encoded by 33959_._335_._peg_._512.
- H2O + ATP + L-Glutamine + UTP => ADP + Phosphate + L-Glutamate + CTP + 2 H+ in the cytosol. UTP:L-glutamine amido-ligase (ADP-forming) (EC 6.3.4.2), encoded by 33959_._335_._peg_._1203.
- ATP + NH3 + UTP <=> ADP + Phosphate + CTP + 2 H+ in the cytosol. UTP:ammonia ligase(ADP-forming) (EC 6.3.4.2), encoded by 33959_._335_._peg_._1203.
- H2O + 2 ATP + L-Glutamine + H2CO3 => 2 ADP + Phosphate + L-Glutamate + 2 H+ + Carbamoylphosphate in the cytosol. hydrogen-carbonate:L-glutamine amido-ligase (ADP-forming, carbamate-phosphorylating) (EC 6.3.5.5), encoded by (33959_._335_._peg_._415 or 33959_._335_._peg_._485) and (33959_._335_._peg_._416 or 33959_._335_._peg_._484).
- L-Aspartate + Carbamoylphosphate => Phosphate + H+ + N-Carbamoyl-L-aspartate in the cytosol. Carbamoyl-phosphate:L-aspartate carbamoyltransferase (EC 2.1.3.2), encoded by 33959_._335_._peg_._418.
- ATP + Cytidine <=> ADP + CMP + H+ in the cytosol. ATP:cytidine 5'-phosphotransferase (EC 2.7.1.-, 2.7.1.213, 2.7.1.48), encoded by 33959_._335_._peg_._553.
- UTP + Cytidine <=> UDP + CMP + H+ in the cytosol. UTP:cytidine 5'-phosphotransferase (EC 2.7.1.48), encoded by 33959_._335_._peg_._553.
- H2O + H+ + Deoxycytidine => NH3 + Deoxyuridine in the cytosol. Deoxycytidine aminohydrolase (EC 3.5.4.14, 3.5.4.5), encoded by 33959_._335_._peg_._153 or 33959_._335_._peg_._880.
- Phosphate + Deoxyuridine <=> Uracil + deoxyribose-1-phosphate in the cytosol. deoxyuridine:orthophosphate 2-deoxy-D-ribosyltransferase (EC 2.4.2.1, 2.4.2.23, 2.4.2.3), encoded by 33959_._335_._peg_._713.
- Uracil + ribose-5-phosphate => H2O + Pseudouridine 5'-phosphate in the cytosol. uracil hydro-lyase (adding D-ribose 5-phosphate;pseudouridine-5'-phosphate-forming) (EC 3.2.-.-, 4.2.1.70), encoded by 33959_._335_._peg_._1842 and 33959_._335_._peg_._483 and 33959_._335_._peg_._501.
- Uracil + PRPP => PPi + H+ + UMP in the cytosol. UMP:diphosphate phospho-alpha-D-ribosyltransferase (EC 2.4.2.9), encoded by (33959_._335_._peg_._414 or 33959_._335_._peg_._419) and 33959_._335_._peg_._1818.
- Phosphate + Uridine <=> Uracil + Ribose 1-phosphate in the cytosol. Uridine:phosphate alpha-D-ribosyltransferase (EC 2.4.2.2, 2.4.2.3), encoded by 33959_._335_._peg_._877 or 33959_._335_._peg_._878.
- H2O + H+ + Cytidine => NH3 + Uridine in the cytosol. Cytidine aminohydrolase (EC 3.5.4.5), encoded by 33959_._335_._peg_._153 or 33959_._335_._peg_._880.

Genes: 33959_._335_._peg_._498, 33959_._335_._peg_._734, 33959_._335_._peg_._421, 33959_._335_._peg_._1227, 33959_._335_._peg_._509, 33959_._335_._peg_._422, 33959_._335_._peg_._417, 33959_._335_._peg_._553, 33959_._335_._peg_._512, 33959_._335_._peg_._1814, 33959_._335_._peg_._1842, 33959_._335_._peg_._483, 33959_._335_._peg_._501, 33959_._335_._peg_._414, 33959_._335_._peg_._419, 33959_._335_._peg_._1818, 33959_._335_._peg_._1203, 33959_._335_._peg_._418, 33959_._335_._peg_._415, 33959_._335_._peg_._485, 33959_._335_._peg_._416, 33959_._335_._peg_._484, 33959_._335_._peg_._877, 33959_._335_._peg_._878, 33959_._335_._peg_._146, 33959_._335_._peg_._153, 33959_._335_._peg_._880, 33959_._335_._peg_._1597, 33959_._335_._peg_._1111, 33959_._335_._peg_._713, 33959_._335_._peg_._1654, 33959_._335_._peg_._1685, 33959_._335_._peg_._1032, 33959_._335_._peg_._1395, 33959_._335_._peg_._218

Subsystem: Pyrimidine metabolism